One subsystem of Path2Models BMID000000141943, a genome-scale metabolic model of Nitrobacter winogradskyi (strain Nb-255 / ATCC 25391): 49 reactions and 56 genes.
The model assigns no subsystems; reactions are grouped by the KEGG pathway of their KEGG reaction, so a group may be only a fragment of its pathway. Arrows are two-way because the pipeline did not curate directions.

1. L-Glutamate:ammonia ligase (ADP-forming), EC 6.3.1.2
   H(+) + L-glutamine zwitterion + ADP + phosphate ⇌ NH4(+) + ATP + L-glutamate  (intracellular)
   Genes: Nwi_1904 or MetaCyc_GJEG_1942_MONOMER

2. L-glutamate:NAD+ oxidoreductase (deaminating), EC 1.4.1.2, 1.4.1.3, 1.4.1.4
   H2O + NAD(+) + L-glutamate ⇌ H(+) + NADH(2-) + NH4(+) + 2-oxoglutarate  (intracellular)
   Genes: Nwi_2286 or Nwi_2953 or Nwi_2954 or Nwi_2980

3. L-Glutamate:NADP+ oxidoreductase (deaminating), EC 1.4.1.13, 1.4.1.2, 1.4.1.3, 1.4.1.4
   H2O + NADP(+) + L-glutamate ⇌ H(+) + NH4(+) + 2-oxoglutarate + NADPH  (intracellular)
   Genes: Nwi_2286 or Nwi_2953 or Nwi_2954 or Nwi_2980 or MetaCyc_GJEG_3006_MONOMER or MetaCyc_GJEG_2329_MONOMER

4. N2-Acetyl-L-ornithine:2-oxoglutarate aminotransferase, EC 2.6.1.11
   2-oxoglutarate + N(2)-acetyl-L-ornithine zwitterion ⇌ 2-acetamido-5-oxopentanoate + L-glutamate  (intracellular)
   Genes: Nwi_0513 or MetaCyc_GJEG_524_MONOMER or MetaCyc_GJEG_2306_MONOMER

5. N-acetyl-L-glutamate-5-semialdehyde:NADP+ 5-oxidoreductase (phosphrylating), EC 1.2.1.38
   H(+) + N-acetyl-L-gamma-glutamyl phosphate(3-) + NADPH ⇌ 2-acetamido-5-oxopentanoate + NADP(+) + phosphate  (intracellular)
   Genes: Nwi_1651 or MetaCyc_GJEG_1682_MONOMER

6. (S)-1-pyrroline-5-carboxylate:NADP+ oxidoreductase, EC 1.5.1.12
   2 H2O + (S)-1-pyrroline-5-carboxylate + NADP(+) ⇌ H(+) + NADPH + L-glutamate  (intracellular)
   Genes: Nwi_3055 or MetaCyc_GJEG_3108_MONOMER

7. (S)-1-pyrroline-5-carboxylate:NAD+ oxidoreductase, EC 1.5.1.-, 1.5.1.12
   2 H2O + (S)-1-pyrroline-5-carboxylate + NAD(+) ⇌ H(+) + NADH(2-) + L-glutamate  (intracellular)
   Genes: Nwi_3055

8. acetyl-CoA:L-glutamate N-acetyltransferase, EC 2.1.4.1, 2.3.1.1
   H(+) + CoA + N-acetyl-L-glutamate(2-) ⇌ acetyl-CoA(4-) + L-glutamate  (intracellular)
   Genes: Nwi_0388 or MetaCyc_GJEG_395_MONOMER

9. N2-Acetyl-L-ornithine:L-glutamate N-acetyltransferase, EC 2.3.1.35
   L-ornithinium(1+) + N-acetyl-L-glutamate(2-) ⇌ N(2)-acetyl-L-ornithine zwitterion + L-glutamate  (intracellular)
   Genes: Nwi_0388 or MetaCyc_GJEG_395_MONOMER

10. N2-Acetyl-L-ornithine amidohydrolase, EC 3.5.1.14, 3.5.1.16
   H2O + N(2)-acetyl-L-ornithine zwitterion ⇌ L-ornithinium(1+) + acetate  (intracellular)
   Genes: Nwi_0388 or MetaCyc_GJEG_3121_MONOMER

11. L-Arginine:glycine amidinotransferase, EC 2.1.4.1
   L-ornithinium(1+) + guanidinoacetic acid zwitterion ⇌ glycine + L-argininium(1+)  (intracellular)
   Genes: Nwi_2321 or MetaCyc_GJEG_2364_MONOMER

12. 2-(Nomega-L-arginino)succinate arginine-lyase (fumarate-forming), EC 4.3.2.1
   L-argininium(1+) + fumarate(2-) ⇌ (N(omega)-L-arginino)succinate(1-)  (intracellular)
   Genes: Nwi_0715 or MetaCyc_GJEG_734_MONOMER

13. L-Citrulline:L-aspartate ligase (AMP-forming), EC 6.3.4.5
   H(+) + diphosphate(3-) + AMP + (N(omega)-L-arginino)succinate(1-) ⇌ L-citrulline zwitterion + ATP + L-aspartate(1-)  (intracellular)
   Genes: Nwi_2803 or MetaCyc_GJEG_2853_MONOMER

14. N-(omega)-Hydroxyarginine,NADPH:oxygen oxidoreductase (nitric-oxide-forming), EC 1.14.13.165, 1.14.13.39
   H(+) + 2 H2O + 2 L-citrulline zwitterion + 2 nitric oxide + NADP(+) ⇌ 2 H(+) + 2 N(omega)-hydroxyarginine + 2 dioxygen + NADPH  (intracellular)
   Genes: MetaCyc_GJEG_607_MONOMER

15. L-Arginine,NADPH:oxygen oxidoreductase (N-(omega)-hydroxyarginine-forming), EC 1.14.13.165, 1.14.13.39
   H(+) + dioxygen + NADPH + L-argininium(1+) ⇌ H(+) + N(omega)-hydroxyarginine + H2O + NADP(+)  (intracellular)
   Genes: MetaCyc_GJEG_607_MONOMER

16. L-Proline:NADP+ 5-oxidoreductase, EC 1.5.1.2
   2 H(+) + (S)-1-pyrroline-5-carboxylate + NADPH ⇌ L-proline + NADP(+)  (intracellular)
   Genes: Nwi_2514 or Nwi_3055 or MetaCyc_GJEG_2563_MONOMER

17. trans-4-Hydroxy-L-proline:NADP+ 5-oxidoreductase, EC 1.5.1.12, 1.5.1.2
   H(+) + H(+) + NADPH + 1-pyrroline-3-hydroxy-5-carboxylate ⇌ NADP(+) + trans-4-hydroxy-L-proline zwitterion  (intracellular)
   Genes: Nwi_2514

18. trans-4-Hydroxy-L-proline:NAD+ 5-oxidoreductase, EC 1.5.1.12, 1.5.1.2
   H(+) + H(+) + NADH(2-) + 1-pyrroline-3-hydroxy-5-carboxylate ⇌ NAD(+) + trans-4-hydroxy-L-proline zwitterion  (intracellular)
   Genes: Nwi_2514

19. trans-4-Hydroxy-L-proline:(acceptor) oxidoreductase, EC 1.5.-.-, 1.5.1.12, 1.5.99.8
   H(+) + FADH2 + 1-pyrroline-3-hydroxy-5-carboxylate ⇌ trans-4-hydroxy-L-proline zwitterion + FAD  (intracellular)
   Genes: Nwi_2514

20. L-Proline:NAD+ 5-oxidoreductase, EC 1.5.1.2, 1.5.99.8
   H(+) + H(+) + NADH(2-) + (S)-1-pyrroline-5-carboxylate ⇌ L-proline + NAD(+)  (intracellular)
   Genes: Nwi_2514 or Nwi_3055

21. L-1-Pyrroline-3-hydroxy-5-carboxylate:NAD+ oxidoreductase, EC 1.5.1.-, 1.5.1.12
   2 H2O + NAD(+) + 1-pyrroline-3-hydroxy-5-carboxylate ⇌ H(+) + NADH(2-) + 4-hydroxy-L-glutamate(1-)  (intracellular)
   Genes: Nwi_3055 or MetaCyc_GJEG_3108_MONOMER

22. L-1-Pyrroline-3-hydroxy-5-carboxylate:NADP+ oxidoreductase, EC 1.5.1.12
   2 H2O + NADP(+) + 1-pyrroline-3-hydroxy-5-carboxylate ⇌ H(+) + 4-hydroxy-L-glutamate(1-) + NADPH  (intracellular)
   Genes: Nwi_3055

23. L-erythro-4-Hydroxyglutamate:NAD+ oxidoreductase, EC 1.5.1.12, 1.5.99.8
   H2O + L-4-hydroxyglutamate semialdehyde + NAD(+) ⇌ 2 H(+) + NADH(2-) + 4-hydroxy-L-glutamate(1-)  (intracellular)
   Genes: Nwi_3055

24. L-erythro-4-hydroxyglutamate:2-oxoglutarate aminotransferase, EC 2.6.1.1, 2.6.1.23
   2-oxoglutarate + 4-hydroxy-L-glutamate(1-) ⇌ L-glutamate + D-4-hydroxy-2-oxoglutarate  (intracellular)
   Genes: Nwi_2980 or Nwi_1448

25. D-Aspartate:2-oxoglutarate aminotransferase, EC 2.6.1.21
   4-hydroxy-L-glutamate(1-) + oxaloacetate ⇌ D-4-hydroxy-2-oxoglutarate + D-aspartate(1-)  (intracellular)
   Genes: Nwi_1448 or Nwi_2980

26. L-Ornithine:2-oxo-acid aminotransferase, EC 2.6.1.13
   L-ornithinium(1+) + 2-oxoglutarate ⇌ L-glutamic 5-semialdehyde zwitterion + L-glutamate  (intracellular)
   Genes: Nwi_2263 or Nwi_2516 or MetaCyc_GJEG_2565_MONOMER

27. L-Glutamate 5-semialdehyde:NAD+ oxidoreductase, EC 1.5.1.12
   H2O + L-glutamic 5-semialdehyde zwitterion + NAD(+) ⇌ 2 H(+) + NADH(2-) + L-glutamate  (intracellular)
   Genes: Nwi_3055

28. ATP:L-glutamate 5-phosphotransferase, EC 2.7.2.11
   ATP + L-glutamate ⇌ L-gamma-glutamyl phosphate(2-) + ADP  (intracellular)
   Genes: Nwi_0443 or MetaCyc_GJEG_970_MONOMER or MetaCyc_GJEG_971_MONOMER or MetaCyc_GJEG_451_MONOMER

29. L-glutamate-5-semialdehyde:NADP+ 5-oxidoreductase (phosphorylating), EC 1.2.1.41
   H(+) + L-gamma-glutamyl phosphate(2-) + NADPH ⇌ L-glutamic 5-semialdehyde zwitterion + NADP(+) + phosphate  (intracellular)
   Genes: Nwi_0444 or MetaCyc_GJEG_452_MONOMER

30. R03314
   H(+) + H2O + (S)-1-pyrroline-5-carboxylate ⇌ L-glutamic 5-semialdehyde zwitterion  (intracellular)

31. 4-Aminobutyraldehyde:NAD+ oxidoreductase, EC 1.2.1.3
   H2O + 4-ammoniobutanal + NADP(+) ⇌ 2 H(+) + 4-aminobutanoate + NADPH  (intracellular)
   Genes: Nwi_2515

32. L-Arginine:4-aminobutanoate amidinotransferase, EC 2.1.4.1
   L-ornithinium(1+) + 4-guanidinobutanoic acid zwitterion ⇌ 4-aminobutanoate + L-argininium(1+)  (intracellular)
   Genes: Nwi_2321

33. 4-aminobutanal:NAD+ 1-oxidoreductase, EC 1.2.1.-, 1.2.1.19, 1.2.1.3
   H2O + 4-ammoniobutanal + NAD(+) ⇌ 2 H(+) + NADH(2-) + 4-aminobutanoate  (intracellular)
   Genes: Nwi_2515

34. 4-Guanidinobutanoate amidinohydrolase, EC 3.5.3.7
   urea + 4-aminobutanoate ⇌ 4-guanidinobutanoic acid zwitterion + H2O  (intracellular)
   Genes: Nwi_2321

35. 4-Guanidinobutanamide amidohydrolase, EC 3.5.1.4
   H2O + 4-guanidiniumylbutanamide(1+) ⇌ 4-guanidinobutanoic acid zwitterion + NH4(+)  (intracellular)
   Genes: MetaCyc_GJEG_2040_MONOMER or MetaCyc_GJEG_2320_MONOMER

36. N-Acetylputrescine:oxygen oxidoreductase(deaminating)(flavin-containing), EC 1.4.3.4
   H(+) + NH4(+) + 4-acetamidobutanal + hydrogen peroxide ⇌ H(+) + N-acetylputrescinium + H2O + dioxygen  (intracellular)
   Genes: Nwi_0489 or MetaCyc_GJEG_500_MONOMER

37. L-Arginine,NADPH:oxygen oxidoreductase (nitric-oxide-forming), EC 1.14.13.165, 1.14.13.39
   4 H2O + 2 L-citrulline zwitterion + 2 nitric oxide + 3 NADP(+) ⇌ H(+) + 4 dioxygen + 3 NADPH + 2 L-argininium(1+)  (intracellular)
   Genes: MetaCyc_GJEG_607_MONOMER

38. L-Arginine amidinohydrolase, EC 3.5.3.1
   H2O + L-argininium(1+) ⇌ L-ornithinium(1+) + urea  (intracellular)
   Genes: Nwi_0352 or MetaCyc_GJEG_358_MONOMER

39. L-ornithine carboxy-lyase (putrescine-forming), EC 4.1.1.17
   H(+) + L-ornithinium(1+) ⇌ putrescine + CO(2)  (intracellular)
   Genes: Nwi_0924 or MetaCyc_GJEG_945_MONOMER

40. ATP:carbamate phosphotransferase, EC 2.7.2.2
   2 H(+) + carbamoyl phosphate(2-) + ADP ⇌ CO(2) + NH4(+) + ATP  (intracellular)

41. urea-1-carboxylate amidohydrolase, EC 3.5.1.54
   3 H(+) + urea-1-carboxylate + H2O ⇌ 2 CO(2) + 2 NH4(+)  (intracellular)
   Genes: MetaCyc_GJEG_1528_MONOMER

42. L-Glutamine amidohydrolase, EC 1.4.1.13, 1.4.7.1, 3.5.1.2, 3.5.1.38, 4.3.3.6, 6.3.5.4, 6.3.5.5
   H2O + L-glutamine zwitterion ⇌ NH4(+) + L-glutamate  (intracellular)
   Genes: Nwi_1904 or MetaCyc_GJEG_2492_MONOMER or MetaCyc_GJEG_2497_MONOMER or MetaCyc_GJEG_3005_MONOMER or MetaCyc_GJEG_3006_MONOMER

43. L-ornithine ammonia-lyase (cyclizing; L-proline-forming), EC 4.3.1.12
   L-ornithinium(1+) ⇌ L-proline + NH4(+)  (intracellular)

44. L-proline:(acceptor) oxidoreductase, EC 1.5.99.8
   H(+) + AH2 + (S)-1-pyrroline-5-carboxylate ⇌ L-proline + an oxidized electron acceptor  (intracellular)
   Genes: Nwi_3055 or Nwi_2514

45. Carbamoyl-phosphate:L-ornithine carbamoyltransferase, EC 2.1.3.3
   H(+) + L-citrulline zwitterion + phosphate ⇌ L-ornithinium(1+) + carbamoyl phosphate(2-)  (intracellular)
   Genes: MetaCyc_GJEG_525_MONOMER

46. Creatine amidinohydrolase, EC 3.5.3.3
   H2O + creatine zwitterion ⇌ urea + sarcosine  (intracellular)

47. N4-Acetylaminobutanal:NAD+ oxidoreductase, EC 1.2.1.3
   2 H(+) + NADH(2-) + 4-acetamidobutanoate ⇌ 4-acetamidobutanal + H2O + NAD(+)  (intracellular)
   Genes: Nwi_2515 or MetaCyc_GJEG_2564_MONOMER

48. ATP:N-acetyl-L-glutamate 5-phosphotransferase, EC 2.7.2.8
   ATP + N-acetyl-L-glutamate(2-) ⇌ N-acetyl-L-gamma-glutamyl phosphate(3-) + ADP  (intracellular)
   Genes: Nwi_3071 or MetaCyc_GJEG_3124_MONOMER

49. Creatinine amidohydrolase, EC 3.5.2.10
   creatinine + H2O ⇌ creatine zwitterion  (intracellular)
   Genes: Nwi_0330 or MetaCyc_GJEG_336_MONOMER

Genes: Nwi_2803, MetaCyc_GJEG_2853_MONOMER, Nwi_0715, MetaCyc_GJEG_734_MONOMER, Nwi_2286, Nwi_2953, Nwi_2954, Nwi_2980, MetaCyc_GJEG_3006_MONOMER, MetaCyc_GJEG_2329_MONOMER, Nwi_1904, MetaCyc_GJEG_1942_MONOMER, Nwi_3055, MetaCyc_GJEG_3108_MONOMER, Nwi_2321, MetaCyc_GJEG_2364_MONOMER, Nwi_0352, MetaCyc_GJEG_358_MONOMER, Nwi_0388, MetaCyc_GJEG_395_MONOMER, Nwi_3071, MetaCyc_GJEG_3124_MONOMER, Nwi_1651, MetaCyc_GJEG_1682_MONOMER, Nwi_0513, MetaCyc_GJEG_524_MONOMER, MetaCyc_GJEG_2306_MONOMER, Nwi_2263, Nwi_2516, MetaCyc_GJEG_2565_MONOMER, Nwi_2514, MetaCyc_GJEG_2563_MONOMER, Nwi_1448, Nwi_0924, MetaCyc_GJEG_945_MONOMER, Nwi_0443, MetaCyc_GJEG_970_MONOMER, MetaCyc_GJEG_971_MONOMER, MetaCyc_GJEG_451_MONOMER, Nwi_0444, MetaCyc_GJEG_452_MONOMER, Nwi_2515, Nwi_0489, MetaCyc_GJEG_500_MONOMER, MetaCyc_GJEG_2564_MONOMER, Nwi_0330, MetaCyc_GJEG_336_MONOMER, MetaCyc_GJEG_2492_MONOMER, MetaCyc_GJEG_2497_MONOMER, MetaCyc_GJEG_3005_MONOMER, MetaCyc_GJEG_3121_MONOMER, MetaCyc_GJEG_2040_MONOMER, MetaCyc_GJEG_2320_MONOMER, MetaCyc_GJEG_607_MONOMER, MetaCyc_GJEG_525_MONOMER, MetaCyc_GJEG_1528_MONOMER

Subsystem: Arginine and proline metabolism